AM_model (Metcalf-Lab/GBScolonization2022): Cysteine Metabolism
Organism: an organism or community that the file does not name
12 reactions and 13 genes.
The model file names no subsystems; reactions are grouped by the subsystem or pathway that their identifiers have in BiGG, VMH, KEGG or MetaCyc, so a group may be only a fragment of its pathway.

reaction | equation | compartment | EC | gene rule | PMID
Alanyl aminopeptidase (cys-gly) | Cys-Gly + H2O => L-Cysteine + Glycine | cytosol | 3.4.13.18 | - | -
Cysteine synthase  Thiosulfate | O-Acetyl-L-serine + Reduced thioredoxin + Thiosulfate <=> Acetate + L-Cysteine + H+ + Sulfite + Oxidized thioredoxin | cytosol | 2.5.1.47, 2.5.1.49, 4.2.99.8 | WP_012420340.1 | -
Cysteine Desulfhydrase | L-Cysteine + H2O => Hydrogen sulfide + Ammonium + Pyruvate | cytosol | 4.4.1.8 | WP_012421020.1 | -
Cysteine synthase | O-Acetyl-L-serine + Hydrogen sulfide => Acetate + L-Cysteine + H+ | cytosol | 2.5.1.65 | WP_012420340.1 or WP_012421037.1 or WP_012421038.1 | -
Cysteine synthase | O-Acetyl-L-serine + Hydrogen sulfide => Acetate + L-Cysteine | cytosol | 2.5.1.47, 2.5.1.65 | WP_012420340.1 | -
Sulfite reductase  NADPH2 | 5 H+ + 3 NADPH + Sulfite => 3 H2O + Hydrogen sulfide + 3 NADP+ | cytosol | 1.8.1.2 | WP_012420927.1 | -
Sulfate adenyltransferase | ATP + GTP + H2O + Sulfate => Adenosine 5'-phosphosulfate + GDP + Phosphate + Diphosphate | cytosol | 2.7.7.4 | WP_012420089.1 or (WP_012420337.1 and WP_012420338.1) | -
Adenylyl-sulfate kinase | Adenosine 5'-phosphosulfate + ATP => ADP + H+ + 3'-Phosphoadenylyl sulfate | cytosol | 2.7.1.25 | WP_012420451.1 | -
Phosphoadenylyl-sulfate reductase (thioredoxin) | 3'-Phosphoadenylyl sulfate + Reduced thioredoxin => 2 H+ + Adenosine 3',5'-bisphosphate + Sulfite + Oxidized thioredoxin | cytosol | 1.8.4.8 | WP_012419743.1 | -
3',5'-bisphosphate nucleotidase | H2O + Adenosine 3',5'-bisphosphate => AMP + Phosphate | cytosol | 3.1.3.7 | - | -
Serine O-acetyltransferase | Acetyl-CoA + L-Serine <=> O-Acetyl-L-serine + CoA | cytosol | 2.3.1.30 | WP_012420635.1 or WP_042447624.1 | -
O-acetyl-L-serine sulfhydrylase | O-Acetyl-L-serine + Thiosulfate => Acetate + S-Sulfo-L-cysteine | cytosol | 2.5.1.47 | WP_012419760.1 or WP_012420340.1 | -